One subsystem of AGORA2 Salmonella enterica subsp enterica serovar Agona str 45 E 09, a genome-scale metabolic model of Salmonella enterica subsp enterica serovar Agona str 45 E 09, version 2.01: 17 reactions and 21 genes.

1. 1-Phosphatidyl-1D-Myo-Inositol-3, 4-Bisphosphate 4-Phosphohydrolase, EC 3.1.3.66
   H2O + 1-phosphatidyl-1D-myo-inositol 3,4-bisphosphate(5-) -> 1-phosphatidyl-1D-myo-inositol 3-phosphate(3-) + phosphate  (cytosol)
   Genes: SA45_RS28035

2. Phosphatidylinositol-3, 4, 5-Trisphosphate 3-Phosphatase, EC 3.1.3.67
   H2O + 1-phosphatidyl-1D-myo-inositol 3,4-bisphosphate(5-) -> 1-phosphatidyl-1D-myo-inositol 4-phosphate(3-) + phosphate  (cytosol)
   Genes: WP_000106854.1

3. ATP:1-phosphatidyl-1D-myo-inositol-4-phosphate 5-phosphotransferase
   ATP + 1-phosphatidyl-1D-myo-inositol 4-phosphate(3-) <-> ADP + H+ + phosphatidylinositol 4,5-bisphosphate  (cytosol)
   Genes: WP_000983569.1 or WP_000818621.1

4. Phosphatidylinositol-3,4,5-trisphosphate 3-phosphohydrolase
   H2O + 1-phosphatidyl-1D-myo-inositol 3,4,5-trisphosphate(7-) <-> phosphatidylinositol 4,5-bisphosphate + phosphate  (cytosol)
   Genes: WP_000948795.1

5. Inositol-1, 3-Bisphosphate 3-Phosphatase, EC 3.1.3.64
   H2O + 1D-myo-Inositol 1,3-bisphosphate -> 1D-myo-inositol 1-phosphate(2-) + phosphate  (cytosol)
   Genes: WP_000106854.1

6. Myo-Inositol 1-Phosphatase, EC 3.1.3.25
   H2O + 1D-myo-inositol 1-phosphate(2-) -> myo-inositol + phosphate  (cytosol)
   Genes: SA45_RS25465

7. inositol 2 dehydrogenase, EC 1.1.1.18
   myo-inositol + NAD+ -> 2-Inosose + H+ + NADH  (cytosol)
   Genes: WP_000736098.1 or WP_000172704.1

8. 2-Inosose dehydratase, EC 4.2.1.44
   2-Inosose -> D-2,3-Diketo 4-deoxy-epi-inositol + H2O  (cytosol)
   Genes: SA45_RS23305

9. D-2,3-Diketo 4-deoxy-epi-inositol dehydratase, EC 3.7.1
   D-2,3-Diketo 4-deoxy-epi-inositol + H2O -> 2-deoxy-5-keto-D-gluconic acid + H+  (cytosol)
   Genes: SA45_RS23275

10. 5-deoxy-glucuronate isomerase (EC 5.3.1.-), EC 5.3.1.30
   5-Deoxy glucuronic acid <-> 2-deoxy-5-keto-D-gluconic acid  (cytosol)
   Genes: WP_000002010.1 or SA45_RS23320

11. 2-Deoxy-5-Keto-D-gluconate kinase, EC 2.7.1.92
   ATP + 2-deoxy-5-keto-D-gluconic acid -> ADP + 6-phosphonato-5-dehydro-2-deoxy-D-gluconate(3-) + H+  (cytosol)
   Genes: (SA45_RS23320 or WP_000002010.1) and SA45_RS23280

12. D-2,3-Dikety 4-deoxy-epi-inisitol dehydratase, EC 3.7.1.22
   D-2,3-Diketo 4-deoxy-epi-inositol + H2O -> 5-Deoxy glucuronic acid + H+  (cytosol)
   Genes: SA45_RS23275 or (WP_001098923.1 or SA45_RS16505)

13. Inositol-1, 4, 5-Trisphosphate 3-Kinase
   ATP + 1D-myo-inositol 1,4,5-trisphosphate(6-) -> ADP + H+ + 1D-myo-inositol 1,3,4,5-tetrakisphosphate(8-)  (cytosol)
   Genes: WP_000561696.1 or SA45_RS14795

14. Inositol-3, 4-Bisphosphate 4-Phosphatase, EC 3.1.3.66
   H2O + 1D-myo-Inositol 3,4-bisphosphate -> 1D-myo-inositol 3-phosphate(2-) + phosphate  (cytosol)
   Genes: SA45_RS28035

15. Myo-Inositol 3-Phosphatase, EC 3.1.3.25
   H2O + 1D-myo-inositol 3-phosphate(2-) -> myo-inositol + phosphate  (cytosol)
   Genes: SA45_RS25465

16. Myo-Inositol 4-Phosphatase, EC 3.1.3.25
   H2O + 1D-myo-inositol 4-phosphate(2-) -> myo-inositol + phosphate  (cytosol)
   Genes: SA45_RS25465

17. myo-Inositol-hexakisphosphate 6-phosphohydrolase
   H2O + myo-inositol hexakisphosphate(12-) <-> myo-inositol 1,3,4,5,6-pentakisphosphate(10-) + phosphate  (cytosol)
   Genes: SA45_RS20145 or SA45_RS21510 or WP_001132983.1 or SA45_RS29445

Subsystem: Inositol phosphate metabolism